Transport, lysosomal in Homo sapiens
Subsystem of Recon4_OVCA (SysBioChalmers/EnzymeConstrained_humanModels), a genome-scale metabolic model of Homo sapiens. It holds 92 reactions and 19 genes.

- GM1 [cytosol] <=> GM1 [lysosome]. HMR 0831, no gene assigned.
- psychosine [cytosol] <=> psychosine [lysosome]. HMR 0913, no gene assigned.
- PAPS [cytosol] <=> PAPS [lysosome]. HMR_0929, no gene assigned.
- cholesterol [cytosol] <=> cholesterol [lysosome]. HMR_1917, encoded by HDLBP or NPC1.
- chitobiose [extracellular] => chitobiose [lysosome]. HMR_3987, no gene assigned.
- ADP [lysosome] + ATP [cytosol] => ADP [cytosol] + ATP [lysosome]. HMR_4907, no gene assigned.
- Pi [lysosome] => Pi [cytosol]. HMR_5047, encoded by SLC25A19.
- arginine [lysosome] => arginine [cytosol]. HMR_5048, encoded by SLC36A1.
- asparagine [lysosome] => asparagine [cytosol]. HMR_5049, encoded by SLC36A1.
- aspartate [lysosome] => aspartate [cytosol]. HMR_5050, encoded by SLC36A1.
- cysteine [lysosome] => cysteine [cytosol]. HMR_5051, encoded by SLC36A1.
- glutamine [lysosome] => glutamine [cytosol]. HMR_5052, encoded by SLC36A1.
- glycine [lysosome] => glycine [cytosol]. HMR_5053, encoded by SLC36A1.
- glycine [lysosome] + H+ [lysosome] <=> glycine [cytosol] + H+ [cytosol]. Transport of Glycine   via Proton Symport, Reversible, Lysosomal (EC 2.7.1.31), encoded by SLC36A1. PMID 11390972, 11959859.
- histidine [lysosome] => histidine [cytosol]. HMR_5054, encoded by SLC36A1.
- leucine [lysosome] => leucine [cytosol]. HMR_5055, encoded by SLC36A1.
- lysine [lysosome] => lysine [cytosol]. HMR_5056, encoded by SLC36A1.
- methionine [lysosome] => methionine [cytosol]. HMR_5057, encoded by SLC36A1.
- phenylalanine [lysosome] => phenylalanine [cytosol]. HMR_5058, encoded by SLC36A1.
- proline [lysosome] => proline [cytosol]. HMR_5059, encoded by SLC36A1.
- H+ [lysosome] + proline [lysosome] <=> H+ [cytosol] + proline [cytosol]. Transport of L-Proline   via Proton Symport, Reversible, Lysosomal (EC 1.14.11.2), encoded by SLC36A1. PMID 11390972, 11959859.
- serine [lysosome] => serine [cytosol]. HMR_5060, encoded by SLC36A1.
- tryptophan [lysosome] => tryptophan [cytosol]. HMR_5061, encoded by SLC36A1.
- tyrosine [lysosome] => tyrosine [cytosol]. HMR_5062, encoded by OCA2 or SLC36A1.
- valine [lysosome] => valine [cytosol]. HMR_5063, encoded by SLC36A1.
- alanine [lysosome] => alanine [cytosol]. HMR_5064, encoded by SLC36A1.
- alanine [lysosome] + H+ [lysosome] <=> alanine [cytosol] + H+ [cytosol]. L-Alanine Reversible Transport via Proton Symport, Lysosomal, encoded by SLC36A1. PMID 11390972, 11959859.
- isoleucine [lysosome] => isoleucine [cytosol]. HMR_5065, encoded by SLC36A1.
- threonine [lysosome] => threonine [cytosol]. HMR_5066, encoded by SLC36A1.
- glutamate [lysosome] => glutamate [cytosol]. HMR_5067, encoded by SLC36A1.
- antichymotrypsin [extracellular] => antichymotrypsin [lysosome]. HMR_5199, no gene assigned.
- antitrypsin [extracellular] => antitrypsin [lysosome]. HMR_5201, no gene assigned.
- apoA1 [extracellular] => apoA1 [lysosome]. HMR_5204, no gene assigned.
- haptoglobin [extracellular] => haptoglobin [lysosome]. HMR_5214, no gene assigned.
- H+ [cytosol] + N-acetylneuraminate [cytosol] <=> H+ [lysosome] + N-acetylneuraminate [lysosome]. HMR_7196, encoded by SLC17A5.
- heparan sulfate proteoglycan [extracellular] => heparan sulfate proteoglycan [lysosome]. HMR_7224, no gene assigned.
- keratan sulfate I [extracellular] => keratan sulfate I [lysosome]. HMR_7374, no gene assigned.
- keratan sulfate II (core 2-linked) [extracellular] => keratan sulfate II (core 2-linked) [lysosome]. HMR_7454, no gene assigned.
- keratan sulfate II (core 4-linked) [extracellular] => keratan sulfate II (core 4-linked) [lysosome]. HMR_7483, no gene assigned.
- chondroitin sulfate A (GalNAc4S-GlcA) proteoglycan [extracellular] => chondroitin sulfate A (GalNAc4S-GlcA) proteoglycan [lysosome]. HMR_7500, no gene assigned.
- chondroitin sulfate B - dermatan sulfate (IdoA2S-GalNAc4S) proteoglycan [extracellular] => chondroitin sulfate B - dermatan sulfate (IdoA2S-GalNAc4S) proteoglycan [lysosome]. HMR_7512, no gene assigned.
- chondroitin sulfate C (GalNAc6S-GlcA) proteoglycan [extracellular] => chondroitin sulfate C (GalNAc6S-GlcA) proteoglycan [lysosome]. HMR_7524, no gene assigned.
- chondroitin sulfate D (GlcNAc6S-GlcA2S) proteoglycan [extracellular] => chondroitin sulfate D (GlcNAc6S-GlcA2S) proteoglycan [lysosome]. HMR_7540, no gene assigned.
- chondroitin sulfate E (GalNAc4,6diS-GlcA) proteoglycan [extracellular] => chondroitin sulfate E (GalNAc4,6diS-GlcA) proteoglycan [lysosome]. HMR_7556, no gene assigned.
- hyaluronate [extracellular] => hyaluronate [lysosome]. HMR_7570, no gene assigned.
- PA6 [extracellular] => PA6 [lysosome]. HMR_7581, no gene assigned.
- n2m2nmasn [extracellular] => n2m2nmasn [lysosome]. HMR_7584, no gene assigned.
- AMP [cytosol] <=> AMP [lysosome]. HMR 7711, no gene assigned.
- UMP [cytosol] <=> UMP [lysosome]. HMR 7715, no gene assigned.
- CMP [cytosol] <=> CMP [lysosome]. HMR 7720, no gene assigned.
- dTMP [cytosol] <=> dTMP [lysosome]. HMR 7724, no gene assigned.
- GMP [cytosol] <=> GMP [lysosome]. HMR 7727, no gene assigned.
- CoA [cytosol] <=> CoA [lysosome]. HMR_7730, no gene assigned.
- H2O2 [cytosol] <=> H2O2 [lysosome]. HMR_7762, no gene assigned.
- ATP [cytosol] + 4 H+ [cytosol] + H2O [cytosol] => ADP [cytosol] + 4 H+ [lysosome] + Pi [cytosol]. HMR_7799, encoded by ATP6V0A1 or ATP6V1H or ATP6AP1 or ATP6V0A4 or TCIRG1 or ATP6V0B or ATP6V0D2 or ATP6V0D1 or ATP6V0A2 or ATP6V0C.
- 10-formyl-THF-glu(7) [cytosol] => 10-formyl-THF-glu(7) [lysosome]. HMR_7924, no gene assigned.
- heptaglutamyl-folate(DHF) [cytosol] => heptaglutamyl-folate(DHF) [lysosome]. HMR_8125, no gene assigned.
- heptaglutamyl-folate(THF) [cytosol] => heptaglutamyl-folate(THF) [lysosome]. HMR_8127, no gene assigned.
- alpha-GalNAc-globoside [cytosol] <=> alpha-GalNAc-globoside [lysosome]. HMR_8200, no gene assigned.
- sulfatide galactocerebroside [cytosol] <=> sulfatide galactocerebroside [lysosome]. HMR_8208, no gene assigned.
- digalactosylceramide [cytosol] <=> digalactosylceramide [lysosome]. HMR_8216, no gene assigned.
- maltotriose [cytosol] <=> maltotriose [lysosome]. HMR 8590, no gene assigned.
- methanol [cytosol] <=> methanol [lysosome]. HMR_8753, no gene assigned.
- glucuronate [cytosol] + H+ [cytosol] <=> glucuronate [lysosome] + H+ [lysosome]. HMR_8887, encoded by SLC17A5.
- H+ [cytosol] + L-iduronic acid [cytosol] <=> H+ [lysosome] + L-iduronic acid [lysosome]. HMR_8908, encoded by SLC17A5.
- ATP [cytosol] + H2O [cytosol] => ADP [cytosol] + H+ [lysosome] + Pi [cytosol]. V-Type ATPase, H+ Transporting, Lysosomal (EC 3.6.3.14), no gene assigned. PMID 10224039, 12628346.
- H+ [lysosome] + histidine [lysosome] => H+ [cytosol] + histidine [cytosol]. Transport of L-Histidine by Hpt3 Or Hpt4 Peptide Transporters, encoded by SLC15A3 or SLC15A4. PMID 16289537, 12905028, 17681807.
- 1-Gamma-Linolenoyl-Cholesterol, Cholesterol-Ester (18:3, Delta 6, 9, 12) [cytosol] <=> 1-Gamma-Linolenoyl-Cholesterol, Cholesterol-Ester (18:3, Delta 6, 9, 12) [lysosome]. Intracellular Transport of 1-Gamma-Linolenoyl-Cholesterol, Cholesterol-Ester (18:3, Delta 6, 9, 12), no gene assigned.
- 1-Linoleoyl-Cholesterol, Cholesterol-Ester (18:2, Delta 9, 12) [cytosol] <=> 1-Linoleoyl-Cholesterol, Cholesterol-Ester (18:2, Delta 9, 12) [lysosome]. Intracellular Transport of 1-Linoleoyl-Cholesterol, Cholesterol-Ester (18:2, Delta 9, 12), no gene assigned.
- 1-Vaccenoyl-Cholesterol, Cholesterol-Ester (18:1, Delta 11) [cytosol] <=> 1-Vaccenoyl-Cholesterol, Cholesterol-Ester (18:1, Delta 11) [lysosome]. Intracellular Transport of 1-Vaccenoyl-Cholesterol, Cholesterol-Ester (18:1, Delta 11), no gene assigned.
- 1-Timnodnoyl-Cholesterol, Cholesterol-Ester (20:5, Delta 5,8,11,14,17) [cytosol] <=> 1-Timnodnoyl-Cholesterol, Cholesterol-Ester (20:5, Delta 5,8,11,14,17) [lysosome]. Intracellular Transport of 1-Timnodnoyl-Cholesterol, Cholesterol-Ester (20:5, Delta 5, 8, 11, 14, 17), no gene assigned.
- Cholesteryl Arachidonate, Cholesterol-Ester (20:4, Delta 5,8,11,14) [cytosol] <=> Cholesteryl Arachidonate, Cholesterol-Ester (20:4, Delta 5,8,11,14) [lysosome]. Intracellular Transport of Cholesteryl Arachidonate, Cholesterol-Ester (20:4, Delta 5, 8, 11, 14), no gene assigned.
- Cholesteryl Docosahexanoate, Cholesterol-Ester (22:6, Delta 4,7,10,13,16,19) [cytosol] <=> Cholesteryl Docosahexanoate, Cholesterol-Ester (22:6, Delta 4,7,10,13,16,19) [lysosome]. Intracellular Transport of Cholesteryl Docosahexanoate, Cholesterol-Ester (22:6, Delta 4, 7, 10, 13, 16, 19), no gene assigned.
- GD1b [cytosol] <=> GD1b [lysosome]. Transport of Gd1B, no gene assigned.
- adenine [cytosol] <=> adenine [lysosome]. HMR_7710, encoded by SLC29A3.
- adenine [lysosome] <=> adenine [cytosol]. Adenine Faciliated Transport from Lysosome, encoded by SLC29A3. PMID 12838422, 15701636, 2925670.
- adenosine [cytosol] <=> adenosine [lysosome]. HMR_7714, encoded by SLC29A3.
- adenosine [lysosome] <=> adenosine [cytosol]. Adenosine Faciliated Transport from Lysosome, encoded by SLC29A3. PMID 12838422, 15701636, 2925670.
- uridine [cytosol] <=> uridine [lysosome]. HMR_7718, encoded by SLC29A3.
- uridine [lysosome] <=> uridine [cytosol]. Uridine Faciliated Transport from Lysosome (EC 2.7.4.14), encoded by SLC29A3. PMID 12838422, 15701636, 2925670.
- cytidine [cytosol] <=> cytidine [lysosome]. HMR_7722, encoded by SLC29A3.
- cytidine [lysosome] <=> cytidine [cytosol]. Cytidine Faciliated Transport from Lysosome, encoded by SLC29A3. PMID 12838422, 15701636, 2925670.
- thymidine [cytosol] <=> thymidine [lysosome]. HMR_7726, encoded by SLC29A3.
- thymidine [lysosome] <=> thymidine [cytosol]. Thymidine Faciliated Transport from Lysosome, encoded by SLC29A3. PMID 12838422, 15701636, 2925670.
- guanosine [cytosol] <=> guanosine [lysosome]. HMR_7729, encoded by SLC29A3.
- guanosine [lysosome] <=> guanosine [cytosol]. Guanosine Faciliated Transport from Lysosome, encoded by SLC29A3. PMID 12838422, 15701636, 2925670.
- 4-aminobutyrate [cytosol] + H+ [cytosol] <=> 4-aminobutyrate [lysosome] + H+ [lysosome]. HMR_8355, encoded by SLC36A1.
- 4-aminobutyrate [lysosome] + H+ [lysosome] <=> 4-aminobutyrate [cytosol] + H+ [cytosol]. 4-Aminobutyrate Reversible Transport in via Proton Symport, Lysosomal, encoded by SLC36A1. PMID 11390972, 11959859.
- D-alanine [cytosol] + H+ [cytosol] <=> D-alanine [lysosome] + H+ [lysosome]. HMR_8688, encoded by SLC36A1.
- D-alanine [lysosome] + H+ [lysosome] <=> D-alanine [cytosol] + H+ [cytosol]. D-Alanine Transport via Proton Symport, Lysosomal (EC 2.7.1.107), encoded by SLC36A1. PMID 11390972, 11959859.
- D-proline [cytosol] + H+ [cytosol] <=> D-proline [lysosome] + H+ [lysosome]. HMR_8928, encoded by SLC36A1.
- D-proline [lysosome] + H+ [lysosome] <=> D-proline [cytosol] + H+ [cytosol]. D-Proline Reversible Transport via Proton Symport, Lysosomal (EC 1.11.1.7), encoded by SLC36A1. PMID 11390972, 11959859.